One subsystem of bin26_SPAdes_re-assembly_contigs.fa_assembly.RAST.mdl (vicru93/Community-scale-metabolic-modelling-in-AD), a genome-scale metabolic model of an organism or community that the file does not name: 8 reactions and 12 genes.
The model file names no subsystems; reactions are grouped by the subsystem or pathway that their identifiers have in BiGG, VMH, KEGG or MetaCyc, so a group may be only a fragment of its pathway.

1. UDP-N-acetylmuramoyl-L-alanyl-D-glutamyl-L-lysine:alanyl-D-alanine, EC 6.3.2.10
   ATP + Ala-Ala + UDP-N-acetylmuramoyl-L-alanyl-gamma-D-glutamyl-L-lysine -> ADP + Phosphate + H+ + UDPMurAc(oyl-L-Ala-D-gamma-Glu-L-Lys-D-Ala-D-Ala)  (cytosol)
   Genes: bin26_SPAdes_re-assembly_contigs.fa_assembly.RAST.CDS.694 and bin26_SPAdes_re-assembly_contigs.fa_assembly.RAST.CDS.694_mRNA
   Rhea 16086; KEGG R04573

2. UDPMurAc(oyl-L-Ala-D-gamma-Glu-L-Lys-D-Ala-D-Ala):undecaprenyl-phosphate phospho-N-acetylmuramoyl-pentapeptide-transferase, EC 2.7.8.13
   Undecaprenylphosphate + UDPMurAc(oyl-L-Ala-D-gamma-Glu-L-Lys-D-Ala-D-Ala) <-> UMP + MurAc(oyl-L-Ala-D-gamma-Glu-L-Lys-D-Ala-D-Ala)-diphospho- undecaprenol  (cytosol)
   Genes: bin26_SPAdes_re-assembly_contigs.fa_assembly.RAST.CDS.318_mRNA and bin26_SPAdes_re-assembly_contigs.fa_assembly.RAST.CDS.695_mRNA and bin26_SPAdes_re-assembly_contigs.fa_assembly.RAST.CDS.695 and bin26_SPAdes_re-assembly_contigs.fa_assembly.RAST.CDS.318
   KEGG R05629; MetaNetX MNXR109724, MNXR132731

3. UDP-N-acetylmuramoyl-L-alanyl-gamma-D-glutamyl-meso-2,6-diaminopimeloyl-D-alanyl-D-alanine:undecaprenyl-phosphate phospho-N-acetylmuramoyl-pentapeptide-transferase, EC 2.7.8.13
   Undecaprenylphosphate + UDP-N-acetylmuramoyl-L-alanyl-D-glutamyl-6-carboxy-L-lysyl-D-alanyl- D-alanine <-> UMP + Undecaprenyl-diphospho-N-acetylmuramoyl-L-alanyl-D-glutamyl-meso-2-6-diaminopimeloyl-D-alanyl-D-alanine  (cytosol)
   Genes: bin26_SPAdes_re-assembly_contigs.fa_assembly.RAST.CDS.318_mRNA and bin26_SPAdes_re-assembly_contigs.fa_assembly.RAST.CDS.695_mRNA and bin26_SPAdes_re-assembly_contigs.fa_assembly.RAST.CDS.695 and bin26_SPAdes_re-assembly_contigs.fa_assembly.RAST.CDS.318
   Rhea 28389, 28387; KEGG R05630; MetaNetX MNXR139385, MNXR142080

4. UDP-N-acetyl-D-glucosamine:undecaprenyl-diphospho-N-acetylmuramoyl-L-alanyl-gamma-D-glutamyl-meso-2,6-diaminopimeloyl-D-alanyl-D-alanine 4-beta-N-acetylglucosaminlytransferase, EC 2.4.1.227
   UDP-N-acetylglucosamine + Undecaprenyl-diphospho-N-acetylmuramoyl-L-alanyl-D-glutamyl-meso-2-6-diaminopimeloyl-D-alanyl-D-alanine <-> UDP + Undecaprenyl-diphospho-N-acetylmuramoyl--N-acetylglucosamine-L-ala-D-glu-meso-2-6-diaminopimeloyl-D-ala-D-ala  (cytosol)
   Genes: bin26_SPAdes_re-assembly_contigs.fa_assembly.RAST.CDS.697_mRNA and bin26_SPAdes_re-assembly_contigs.fa_assembly.RAST.CDS.697
   Rhea 31230; KEGG R05032; MetaNetX MNXR105037, MNXR139325

5. Undecaprenyl-diphospho-N-acetylmuramoyl-(N-acetylglucosamine)-, EC 6.3.1.2
   ATP + NH3 + Undecaprenyl-diphospho-N-acetylmuramoyl--N-acetylglucosamine-L-ala-D-glu-meso-2-6-diaminopimeloyl-D-ala-D-ala -> ADP + Phosphate + H+ + Undecaprenyl-diphospho-N-acetylmuramoyl-(N-acetylglucosamine)-L-alanyl-D-glutaminyl-meso-2,6-diaminopimeloyl-D-alanyl-D-alanine  (cytosol)
   Genes: bin26_SPAdes_re-assembly_contigs.fa_assembly.RAST.CDS.144 and bin26_SPAdes_re-assembly_contigs.fa_assembly.RAST.CDS.144_mRNA
   MetaNetX MNXR100254

6. UDP-N-acetyl-D-glucosamine:N-acetyl-alpha-D-muramyl(oyl-L-Ala-gamma-D-Glu-L-Lys-D-Ala-D-Ala)-diphosphoundecaprenol 4-beta-N-acetylglucosaminlytransferase, EC 2.4.1.227
   UDP-N-acetylglucosamine + MurAc(oyl-L-Ala-D-gamma-Glu-L-Lys-D-Ala-D-Ala)-diphospho- undecaprenol <-> UDP + Undecaprenyl-diphospho-N-acetylmuramoyl-(N-acetylglucosamine)-L-alanyl-gamma-D-glutamyl-L-lysyl-D-alanyl-D-alanine  (cytosol)
   Genes: bin26_SPAdes_re-assembly_contigs.fa_assembly.RAST.CDS.697_mRNA and bin26_SPAdes_re-assembly_contigs.fa_assembly.RAST.CDS.697
   Rhea 23195; KEGG R05662; MetaNetX MNXR105036

7. Undecaprenyl-diphospho-N-acetylmuramoyl-(N-acetylglucosamine)-L-alanyl-gamma-D-glutamyl-L-lysyl-D-alanyl-D-alanine:ammonia ligase (ADP-forming), EC 6.3.5.-
   ATP + NH3 + Undecaprenyl-diphospho-N-acetylmuramoyl-(N-acetylglucosamine)-L-alanyl-gamma-D-glutamyl-L-lysyl-D-alanyl-D-alanine -> ADP + Phosphate + H+ + Undecaprenyl-diphospho-N-acetylmuramoyl-(N-acetylglucosamine)-L-alanyl-D-isoglutaminyl-L-lysyl-D-alanyl-D-alanine  (cytosol)
   Genes: bin26_SPAdes_re-assembly_contigs.fa_assembly.RAST.CDS.144 and bin26_SPAdes_re-assembly_contigs.fa_assembly.RAST.CDS.144_mRNA
   KEGG R05030; MetaNetX MNXR100253

8. Undecaprenyl-diphosphate phosphohydrolase, EC 3.6.1.27
   H2O + Bactoprenyl diphosphate -> Phosphate + 2 H+ + Undecaprenylphosphate  (cytosol)
   Genes: bin26_SPAdes_re-assembly_contigs.fa_assembly.RAST.CDS.835_mRNA and bin26_SPAdes_re-assembly_contigs.fa_assembly.RAST.CDS.835
   Rhea 28097, 28095; KEGG R05627; MetaNetX MNXR134586, MNXR109723

Subsystem: Peptidoglycan biosynthesis